Organism: Rattus norvegicus
Category: Metabolic

Summary:
A triglyceride (TG, triacylglycerol, TAG, or triacylglyceride) is an ester derived from glycerol and three fatty acids. Triglycerides are the main constituents of body fat in humans and other animals, as well as vegetable fat. They are also present in the blood to enable the bidirectional transference of adipose fat and blood glucose from the liver, and are a major component of human skin oils (Wikipedia). De novo biosynthesis of triglycerides is also known as the phosphatidic acid pathway, and it is mainly associated with the liver and adipose tissue. All membrane-localized enzymes are coloured dark green in the image. First, dihydroxyacetone phosphate (or glycerone phosphate) from glycolysis is used by the cytosolic enzyme glycerol-3-phosphate dehydrogenase [NAD(+)] to synthesize sn-glycerol 3-phosphate. Second, the mitochondrial outer membrane enzyme glycerol-3-phosphate acyltransferase esterifies an acyl-group to the sn-1 position of sn-glycerol 3-phosphate to form 1-acyl-sn-glycerol 3-phosphate (lysophosphatidic acid or LPA). The next three steps are localized to the endoplasmic reticulum membrane. The enzyme 1-acyl-sn-glycerol-3-phosphate acyltransferase converts LPA into phosphatidic acid (1,2-diacyl-sn-glycerol 3-phosphate) by esterifying an acyl-group to the sn-2 position of the glycerol backbone. Next, magnesium-dependent phosphatidate phosphatase catalyzes the conversion of phosphatidic acid into diacylglycerol. Last, the enzyme diacylglycerol O-acyltransferase synthesizes triacylglycerol from diacylglycerol and a fatty acyl-CoA.

Proteins:
Glycerol-3-phosphate dehydrogenase [NAD(+)] (Gpd1l, D3ZAP9); Glycerol-3-phosphate acyltransferase 2, mitochondrial (Gpat2, D3ZI76); 1-acylglycerol-3-phosphate O-acyltransferase 1; Lipin 2; Diacylglycerol O-acyltransferase 1 (Dgat1, Q9ERM3)

Metabolites:
Anteisoheneicosanoyl-CoA; Anteisopentacosanoyl-CoA; Coenzyme A; DG(a-21:0/a-21:0/0:0); Dihydroxyacetone phosphate; Glycerol 3-phosphate; Hydrogen Ion; LPA(a-21:0/0:0); NAD; NADH; PA(a-21:0/a-21:0); Phosphate; TG(a-21:0/a-21:0/a-25:0); Water

Reactions and transport:
1. NADH + Dihydroxyacetone phosphate + Hydrogen Ion => NAD + Glycerol 3-phosphate; catalysed by Glycerol-3-phosphate dehydrogenase [NAD(+)], cytoplasmic (Gpd1l)
2. Anteisoheneicosanoyl-CoA + Glycerol 3-phosphate => Coenzyme A + LPA(a-21:0/0:0); catalysed by Glycerol-3-phosphate acyltransferase 2, mitochondrial (Gpat2)
3. Transport: LPA(a-21:0/0:0) [Mitochondrial Outer Membrane] => LPA(a-21:0/0:0) [Endoplasmic Reticulum Membrane]
4. Anteisoheneicosanoyl-CoA + LPA(a-21:0/0:0) => Coenzyme A + PA(a-21:0/a-21:0); catalysed by 1-acylglycerol-3-phosphate O-acyltransferase 1
5. Water + PA(a-21:0/a-21:0) => DG(a-21:0/a-21:0/0:0) + Phosphate; catalysed by Lipin 2
6. DG(a-21:0/a-21:0/0:0) + Anteisopentacosanoyl-CoA => Coenzyme A + TG(a-21:0/a-21:0/a-25:0); catalysed by Diacylglycerol O-acyltransferase (Dgat1)

Linked pathways:
Glycolysis via Dihydroxyacetone phosphate

Pathway: De Novo Triacylglycerol Biosynthesis TG(a-21:0/a-21:0/a-25:0) (SMP0106855, PW107896)